Cardiolipin Biosynthesis CL(14:0/15:0/15:1(11Z)/22:0) (SMP0007845, PW008703)

Organism: Saccharomyces cerevisiae
Category: Metabolic

Description:
The biosynthesis of cardiolipin (CL) begins in the endoplasmic reticulum. Glycerone phosphate interacts with an NADPH resulting in the release of NADP and glycerol 3-phosphate. Glycerol 3-phosphate reacts with glycerol-3-phosphate O-acyltransferase resulting in the release of 1-acyl-sn-glycerol 3-phosphate (lysophosphatidic acid or LysoPA). The resulting compound reacts with an acyl-CoA via lysophosphatidate acyltransferase, resulting in the release of a phosphatidic acid (PA or 1,2-diacyl-sn-glycerol 3-phosphate). Phosphatidic acid is transported to the mitochondrial outer membrane. Once in, it gets transported into the mitochondrial inner membrane. The phosphatidic acid reacts with cytidine triphosphate through a phosphatidate cytidyltransferase resulting in the release of a CDP-diacylglycerol (CDP-DG). The resulting compound reacts with a glycerol 3-phosphate through a CDP-diacylglycerol-glycerol-3-phosphate 3-phosphatidyltransferase resulting in the release of cytidine monophosphate and phosphatidylglycerophosphate (PGP). PGP reacts with phosphatidylglycerophosphatase GEP4 resulting in the release of phosphatidylglycerol (PG). PG reacts with a CDP-DG through a cardiolipin synthase resulting in the release of CL and cytidine monophosphate. Cardiolipin remodelling begins with the removal of an acyl chain to form 1-monolysocardiolipin (1-MLCL) via the lipase Cld1p. This is followed by the enzyme Taz1p transferring an acyl chain from a phospholipid (e.g. phosphatidylcholine) to reform cardiolipin.

Steps:
1. Hydrogen Ion + Glycerone phosphate + NADPH => NADP + Glycerol 3-phosphate
2. (2E)-Hexadecenoyl-CoA + Glycerol 3-phosphate => Coenzyme A + 1-palmitoylglycerol 3-phosphate; catalyst: Glycerol-3-phosphate O-acyltransferase (GPT2, SCT1)
3. Palmityl-CoA + 1-palmitoylglycerol 3-phosphate => Coenzyme A + PA(14:0/15:0); catalyst: oleoyl-CoA: lysophosphatidate acyltransferase (LOA1, ALE1, TGL4, SLC1, TGL5)
4. Transport: PA(14:0/15:0) [Mitochondrial Outer Membrane] => PA(14:0/15:0) [Inner Membrane]; transporter: Ups1/Mdm35p heterodimer (UPS1, MDM35)
5. Transport: PA(14:0/15:0) [Endoplasmic Reticulum] => PA(14:0/15:0) [Mitochondrial Outer Membrane]; transporter: ERMES COMPLEX (MMM1, MDM12, MDM10, MDM34)
6. Cytidine triphosphate + PA(14:0/15:0) + Hydrogen Ion => CDP-DG(14:0/15:0) + Pyrophosphate; catalyst: Phosphatidate cytidylyltransferase (CDS1, TAM41); EC 2.7.7.41
7. CDP-DG(14:0/15:0) + Glycerol 3-phosphate => Cytidine monophosphate + Hydrogen Ion + PGP(14:0/15:0); catalyst: CDP-diacylglycerol--glycerol-3-phosphate 3-phosphatidyltransferase (PGS1); EC 2.7.8.5
8. Water + PGP(14:0/15:0) => PG(14:0/15:0) + Phosphate; catalyst: Phosphatidylglycerophosphatase GEP4, mitochondrial (GEP4); EC 3.1.3.27
9. PG(14:0/15:0) + CDP-DG(15:1(11Z)/22:0) => Cytidine monophosphate + Hydrogen Ion + CL(14:0/15:0/15:1(11Z)/22:0); catalyst: Cardiolipin synthase (CMP-forming) (CRD1); EC 2.7.8.41
10. CL(14:0/15:0/15:1(11Z)/22:0) => CL(14:0/15:0/15:1(11Z)/22:0) (the change is not specified)
11. CL(14:0/15:0/15:1(11Z)/22:0) => 1-MLCL(0:0/16:0/16:0/16:0); catalyst: lipase Cldp1 (CENPK1137D_3078)
12. 1-MLCL(0:0/16:0/16:0/16:0) => 2-MLCL(16:0/16:0/16:0/0:0)
13. 2-MLCL(16:0/16:0/16:0/0:0) => 2-MLCL(16:0/16:0/16:0/0:0) (the change is not specified)
14. 2-MLCL(16:0/16:0/16:0/0:0) => CL(14:0/15:0/15:1(11Z)/22:0); catalyst: transacylase Taz1p (CENPK1137D_1833)

Proteins:
Glycerol-3-phosphate O-acyltransferase 2 (GPT2, P36148); Glycerol-3-phosphate O-acyltransferase 1 (SCT1, P32784); acyl-CoA:lyso-phospholipid acyltransferase (ALE1, Q08548); Probable 1-acyl-sn-glycerol-3-phosphate acyltransferase (SLC1, P33333); Lipase 4 (TGL4, P36165); Lysophosphatidic acid:oleoyl-CoA acyltransferase 1 (LOA1, Q06508); Lipase 5 (TGL5, Q12043); CDP-diacylglycerol--glycerol-3-phosphate 3-phosphatidyltransferase (PGS1, P25578); Phosphatidate cytidylyltransferase, mitochondrial (TAM41, P53230); Phosphatidylglycerophosphatase GEP4, mitochondrial (GEP4, P38812); Protein UPS1, mitochondrial (UPS1, Q05776); Mitochondrial distribution and morphology protein 34 (MDM34, P53083); Phosphatidate cytidylyltransferase (CDS1, P38221); Mitochondrial distribution and morphology protein 35 (MDM35, O60200); Maintenance of mitochondrial morphology protein 1 (MMM1, P41800); Mitochondrial distribution and morphology protein 10 (MDM10, P18409); Mitochondrial distribution and morphology protein 12 (MDM12, Q92328); Cardiolipin synthase (CMP-forming) (CRD1, Q07560); lipase Cldp1 (CENPK1137D_3078, N1P9W4); transacylase Taz1p (CENPK1137D_1833, N1NWI7)

Metabolites:
(2E)-Hexadecenoyl-CoA; 1-MLCL(0:0/16:0/16:0/16:0); 1-palmitoylglycerol 3-phosphate; 2-MLCL(16:0/16:0/16:0/0:0); CDP-DG(14:0/15:0); CDP-DG(15:1(11Z)/22:0); CL(14:0/15:0/15:1(11Z)/22:0); Coenzyme A; Cytidine monophosphate; Cytidine triphosphate; Glycerol 3-phosphate; Glycerone phosphate; Hydrogen Ion; NADP; NADPH; PA(14:0/15:0); PG(14:0/15:0); PGP(14:0/15:0); Palmityl-CoA; Phosphate; Pyrophosphate; Water